Glycerophospholipid metabolism in Escherichia coli P0299917 7 (part 1 of 2)
Subsystem of AGORA2 Escherichia coli P0299917 7, a genome-scale metabolic model of Escherichia coli P0299917 7, version 2.01. It holds 190 reactions and 28 genes.

1. 14-methyl-hexa-decanoyl-ACP[acyl-carrier-protein] transferase, EC 2.3.1.180
   14-methyl-hexa-decanoyl-ACP + CoA <=> acyl carrier protein + fa12coa,Anteiso-C17:0 CoA Anteisoheptadecanoyl-CoA  (cytosol)
   Genes: ECP02999177_RS06575

2. 2-methylbutanoyl-CoA[acyl-carrier-protein] transferase, EC 2.3.1.180
   2-methylbutanoyl-CoA(4-) + acyl carrier protein <=> 2-methylbutanoyl-ACP,2-methylbutyryl-ACP + CoA  (cytosol)
   Genes: ECP02999177_RS06575

3. 12-methyl-tetra-decanoyl-ACP[acyl-carrier-protein] transferase, EC 2.3.1.180
   12-methyl-tetra-decanoyl-ACP + CoA <=> acyl carrier protein + fa4coa,Anteiso-C15:0 CoA Anteisopentadecanoyl-CoA  (cytosol)
   Genes: ECP02999177_RS06575

4. 2-methylpropionyl-CoA[acyl-carrier-protein] transferase, EC 2.3.1.180
   acyl carrier protein + isobutyryl-CoA(4-) <=> 2-methylpropionyl-ACP,isobutyryl-ACP + CoA  (cytosol)
   Genes: ECP02999177_RS06575

5. 14-methyl-pentadecanoyl-ACP[acyl-carrier-protein] transferase, EC 2.3.1.180
   14-methyl-pentadecanoyl-ACP + CoA <=> acyl carrier protein + fa6coa,Iso-C16:0 CoA Isohexadecanoyl-CoA  (cytosol)
   Genes: ECP02999177_RS06575

6. 15-methyl-hexa-decanoyl-ACP[acyl-carrier-protein] transferase, EC 2.3.1.180
   15-methyl-hexa-decanoyl-ACP + CoA <=> acyl carrier protein + fa11coa, Iso-C17:0 CoA Isoheptadecanoyl-CoA  (cytosol)
   Genes: ECP02999177_RS06575

7. 13-methyl-tetra-decanoyl-ACP[acyl-carrier-protein] transferase, EC 2.3.1.180
   13-methyl-tetra-decanoyl-ACP + CoA <=> acyl carrier protein + fa3coa,Iso-C15:0 CoA Isopentadecanoyl-CoA  (cytosol)
   Genes: ECP02999177_RS06575

8. 12-methyl-tridecanoyl-ACP[acyl-carrier-protein] transferase, EC 2.3.1.180
   12-methyl-tridecanoyl-ACP + CoA <=> acyl carrier protein + fa1coa,Iso-C14:0 CoA Isotetradecanoyl-CoA  (cytosol)
   Genes: ECP02999177_RS06575

9. 3-methylbutanoyl-CoA[acyl-carrier-protein] transferase, EC 2.3.1.180
   acyl carrier protein + Isovaleryl-CoA <=> 3-methylbutanoyl-ACP,isovaleryl-ACP + CoA  (cytosol)
   Genes: ECP02999177_RS06575

10. hexadecanoyl-ACP[acyl-carrier-protein] transferase, EC 2.3.1.180
   CoA + Palmitoyl-ACP (n-C16:0ACP) <=> acyl carrier protein + Palmitoyl-CoA (n-C16:0CoA)  (cytosol)
   Genes: ECP02999177_RS06575

11. stearyl-ACP[acyl-carrier-protein] transferase, EC 2.3.1.180
   CoA + Octadecanoyl-ACP (n-C18:0ACP) <=> acyl carrier protein + Stearoyl-CoA (n-C18:0CoA)  (cytosol)
   Genes: ECP02999177_RS06575

12. tetradecanoyl-ACP[acyl-carrier-protein] transferase, EC 2.3.1.180
   CoA + Myristoyl-ACP (n-C14:0ACP) <=> acyl carrier protein + Tetradecanoyl-CoA (n-C14:0CoA)  (cytosol)
   Genes: ECP02999177_RS06575

13. myristoyl-1-acylglycerol-3-phosphate O-acyltransferase, EC 2.3.1.51
   1-tetradecanoyl-sn-glycerol 3-phosphate + Tetradecanoyl-CoA (n-C14:0CoA) => CoA + 1,2-ditetradecanoyl-sn-glycerol 3-phosphate  (cytosol)
   Genes: ECP02999177_RS16950

14. CDP-diacylglycerol synthetase (n-C14:0), EC 2.7.7.41
   CTP + H+ + 1,2-ditetradecanoyl-sn-glycerol 3-phosphate => CDP-1,2-ditetradecanoylglycerol + Diphosphate  (cytosol)
   Genes: ECP02999177_RS00860 or ECP02999177_RS08040

15. CDP-Diacylglycerol pyrophostatase (n-C14:0), EC 3.6.1.26
   CDP-1,2-ditetradecanoylglycerol + H2O => CMP + 2 H+ + 1,2-ditetradecanoyl-sn-glycerol 3-phosphate  (cytosol)
   Genes: ECP02999177_RS21835

16. Phosphatidylglycerol synthase (n-C14:0), EC 2.7.8.5
   CDP-1,2-ditetradecanoylglycerol + Glycerol 3-phosphate => CMP + H+ + Phosphatidylglycerophosphate (ditetradecanoyl, n-C14:0)  (cytosol)
   Genes: ECP02999177_RS08035 or ECP02999177_RS11100

17. phosphatidylglycerol phosphate phosphatase (n-C14:0), EC 3.1.3.27
   H2O + Phosphatidylglycerophosphate (ditetradecanoyl, n-C14:0) => Phosphatidylglycerol (ditetradecanoyl, n-C14:0) + phosphate  (cytosol)
   Genes: ECP02999177_RS02320 or ECP02999177_RS07445

18. myristoyl-cardiolipin synthase, EC 2.7.8.-
   2 Phosphatidylglycerol (ditetradecanoyl, n-C14:0) <=> cardiolipin (tetratetradecanoyl, n-C14:0) + Glycerol  (cytosol)
   Genes: ECP02999177_RS07280 or ECP02999177_RS04595

19. palmitoyl-cardiolipin synthase, EC 2.7.8.-
   2 Phosphatidylglycerol (dihexadecanoyl, n-C16:0) <=> cardiolipin (tetrahexadecanoyl, n-C16:0) + Glycerol  (cytosol)
   Genes: ECP02999177_RS04595 or ECP02999177_RS07280

20. stearoyl-cardiolipin synthase, EC 2.7.8.-
   2 Phosphatidylglycerol (dioctadecanoyl, n-C18:0) <=> cardiolipin (tetraoctadecanoyl, n-C18:0) + Glycerol  (cytosol)
   Genes: ECP02999177_RS07280 or ECP02999177_RS04595

21. anteisopentadecanoyl-cardiolipin synthase, EC 2.7.8.-
   2 Phosphatidylglycerol (12-methyl-tetradecanoyl, anteiso-C15) <=> cardiolipin (12-methyl-tetradecanoyl, anteiso-C15) + Glycerol  (cytosol)
   Genes: ECP02999177_RS04595 or ECP02999177_RS07280

22. anteisoheptadecanoyl-cardiolipin synthase, EC 2.7.8.-
   2 Phosphatidylglycerol (14-methyl-hexadecanoyl, anteiso-C17) <=> cardiolipin (14-methyl-hexadecanoyl, anteiso-C17) + Glycerol  (cytosol)
   Genes: ECP02999177_RS04595 or ECP02999177_RS07280

23. isotetradecanoyl-cardiolipin synthase, EC 2.7.8.-
   2 Phosphatidylglycerol (12-methyltridecanoyl, iso-C14) <=> cardiolipin (12-methyl-tridecanoyl, iso-C14) + Glycerol  (cytosol)
   Genes: ECP02999177_RS07280 or ECP02999177_RS04595

24. isopentadecanoyl-cardiolipin synthase, EC 2.7.8.-
   2 Phosphatidylglycerol (13-methyltetradecanoyl, iso-C15) <=> cardiolipin (13-methyl-tetradecanoyl, iso-C15) + Glycerol  (cytosol)
   Genes: ECP02999177_RS04595 or ECP02999177_RS07280

25. isohexadecanoyl-cardiolipin synthase, EC 2.7.8.-
   2 Phosphatidylglycerol (14-methylpentadecanoyl, iso-C16) <=> cardiolipin (14-methyl-pentadecanoyl, iso-C16) + Glycerol  (cytosol)
   Genes: ECP02999177_RS04595 or ECP02999177_RS07280

26. isoheptadecanoyl-cardiolipin synthase, EC 2.7.8.-
   2 Phosphatidylglycerol (15-methyl-hexadecanoyl, iso-C17) <=> cardiolipin (15-methyl-hexadecanoyl, iso-C17) + Glycerol  (cytosol)
   Genes: ECP02999177_RS04595 or ECP02999177_RS07280

27. Glycerol dehydrogenase, EC 1.1.1.6
   Glycerol + NAD+ => glycerone + H+ + NADH  (cytosol)
   Genes: ECP02999177_RS03120 or ECP02999177_RS22015

28. Glycerol Kinase, EC 2.7.1.30
   ATP + Glycerol => ADP + Glycerol 3-phosphate + H+  (cytosol)
   Genes: ECP02999177_RS21875

29. glycerol-3-phosphate acyltransferase (C12:0), EC 2.3.1.15
   Dodecanoyl-ACP (n-C12:0ACP) + Glycerol 3-phosphate => 1-acyl-sn-glycerol 3-phosphate(2-) + acyl carrier protein  (cytosol)
   Genes: ECP02999177_RS22530 or (ECP02999177_RS17190 and ECP02999177_RS06565)

30. 1-tetradecanoyl-sn-glycerol 3-phosphate O-acyltransferase (n-C12:0), EC 2.3.1.51
   1-acyl-sn-glycerol 3-phosphate(2-) + Dodecanoyl-ACP (n-C12:0ACP) => acyl carrier protein + 1,2-didodecanoyl-sn-glycerol 3-phosphate  (cytosol)
   Genes: ECP02999177_RS16950

31. CDP-diacylglycerol synthetase (n-C12:0), EC 2.7.7.41
   CTP + H+ + 1,2-didodecanoyl-sn-glycerol 3-phosphate => CDP-1,2-didodecanoylglycerol + Diphosphate  (cytosol)
   Genes: ECP02999177_RS08040 or ECP02999177_RS00860

32. CDP-Diacylglycerol pyrophostatase (n-C12:0), EC 3.6.1.26
   CDP-1,2-didodecanoylglycerol + H2O => CMP + 2 H+ + 1,2-didodecanoyl-sn-glycerol 3-phosphate  (cytosol)
   Genes: ECP02999177_RS21835

33. Phosphatidylglycerol synthase (n-C12:0), EC 2.7.8.5
   CDP-1,2-didodecanoylglycerol + Glycerol 3-phosphate => CMP + H+ + Phosphatidylglycerophosphate (didodecanoyl, n-C12:0)  (cytosol)
   Genes: ECP02999177_RS11100 or ECP02999177_RS08035

34. phosphatidylglycerol phosphate phosphatase (n-C14:0), EC 3.1.3.27
   H2O + Phosphatidylglycerophosphate (didodecanoyl, n-C12:0) => Phosphatidylglycerol (didodecanoyl, n-C12:0) + phosphate  (cytosol)
   Genes: ECP02999177_RS02320 or ECP02999177_RS07445

35. Phosphatidylserine syntase (n-C12:0), EC 2.7.8.8
   CDP-1,2-didodecanoylglycerol + L-serine => CMP + H+ + phosphatidylserine (didodecanoyl, n-C12:0)  (cytosol)
   Genes: ECP02999177_RS14505

36. Phosphatidylserine decarboxylase (n-C12:0), EC 4.1.1.65
   H+ + phosphatidylserine (didodecanoyl, n-C12:0) => CO2 + phosphatidylethanolamine (didodecanoyl, n-C12:0)  (cytosol)
   Genes: ECP02999177_RS23135

37. Lysophospholipase L1 (2-acylglycerophosphotidate, n-C12:0), EC 3.1.1.5
   1-acyl-sn-glycerol 3-phosphate(2-) + H2O => laurate + Glycerol 3-phosphate + H+  (cytosol)
   Genes: ECP02999177_RS21345

38. glycerol-3-phosphate acyltransferase (C14:0), EC 2.3.1.15
   Glycerol 3-phosphate + Myristoyl-ACP (n-C14:0ACP) => 1-tetradecanoyl-sn-glycerol 3-phosphate + acyl carrier protein  (cytosol)
   Genes: ECP02999177_RS22530 or (ECP02999177_RS17190 and ECP02999177_RS06565)

39. 1-tetradecanoyl-sn-glycerol 3-phosphate O-acyltransferase (n-C14:0), EC 2.3.1.51
   1-tetradecanoyl-sn-glycerol 3-phosphate + Myristoyl-ACP (n-C14:0ACP) => acyl carrier protein + 1,2-ditetradecanoyl-sn-glycerol 3-phosphate  (cytosol)
   Genes: ECP02999177_RS16950

40. Lysophospholipase L1 (2-acylglycerophosphotidate, n-C14:0), EC 3.1.1.5
   1-tetradecanoyl-sn-glycerol 3-phosphate + H2O => Glycerol 3-phosphate + H+ + tetradecanoate (n-C14:0)  (cytosol)
   Genes: ECP02999177_RS21345

41. glycerol-3-phosphate acyltransferase (C14:1), EC 2.3.1.15
   Glycerol 3-phosphate + cis-tetradec-7-enoyl-[acyl-carrier protein] (n-C14:1) => 1-tetradec-7-enoyl-sn-glycerol 3-phosphate + acyl carrier protein  (cytosol)
   Genes: ECP02999177_RS22530 or (ECP02999177_RS17190 and ECP02999177_RS06565)

42. 1-tetradec-7-enoyl-sn-glycerol 3-phosphate O-acyltransferase (n-C14:1), EC 2.3.1.51
   1-tetradec-7-enoyl-sn-glycerol 3-phosphate + cis-tetradec-7-enoyl-[acyl-carrier protein] (n-C14:1) => acyl carrier protein + 1,2-ditetradec-7-enoyl-sn-glycerol 3-phosphate  (cytosol)
   Genes: ECP02999177_RS16950

43. CDP-diacylglycerol synthetase (n-C14:1), EC 2.7.7.41
   CTP + H+ + 1,2-ditetradec-7-enoyl-sn-glycerol 3-phosphate => CDP-1,2-ditetradec-7-enoylglycerol + Diphosphate  (cytosol)
   Genes: ECP02999177_RS00860 or ECP02999177_RS08040

44. CDP-Diacylglycerol pyrophostatase (n-C14:1), EC 3.6.1.26
   CDP-1,2-ditetradec-7-enoylglycerol + H2O => CMP + 2 H+ + 1,2-ditetradec-7-enoyl-sn-glycerol 3-phosphate  (cytosol)
   Genes: ECP02999177_RS21835

45. Phosphatidylglycerol synthase (n-C14:1), EC 2.7.8.5
   CDP-1,2-ditetradec-7-enoylglycerol + Glycerol 3-phosphate => CMP + H+ + Phosphatidylglycerophosphate (ditetradec-7-enoyl, n-C14:1)  (cytosol)
   Genes: ECP02999177_RS08035 or ECP02999177_RS11100

46. phosphatidylglycerol phosphate phosphatase (n-C14:1), EC 3.1.3.27
   H2O + Phosphatidylglycerophosphate (ditetradec-7-enoyl, n-C14:1) => Phosphatidylglycerol (ditetradec-7-enoyl, n-C14:1) + phosphate  (cytosol)
   Genes: ECP02999177_RS02320 or ECP02999177_RS07445

47. Phosphatidylserine syntase (n-C14:1), EC 2.7.8.8
   CDP-1,2-ditetradec-7-enoylglycerol + L-serine => CMP + H+ + phosphatidylserine (ditetradec-7-enoyl, n-C14:1)  (cytosol)
   Genes: ECP02999177_RS14505

48. Phosphatidylserine decarboxylase (n-C14:1), EC 4.1.1.65
   H+ + phosphatidylserine (ditetradec-7-enoyl, n-C14:1) => CO2 + phosphatidylethanolamine (ditetradec-7-enoyl, n-C14:1)  (cytosol)
   Genes: ECP02999177_RS23135

49. Lysophospholipase L1 (2-acylglycerophosphotidate, n-C14:1), EC 3.1.1.5
   1-tetradec-7-enoyl-sn-glycerol 3-phosphate + H2O => Glycerol 3-phosphate + H+ + tetradecenoate (n-C14:1)  (cytosol)
   Genes: ECP02999177_RS21345

50. glycerol-3-phosphate acyltransferase (C16:0), EC 2.3.1.15
   Glycerol 3-phosphate + Palmitoyl-ACP (n-C16:0ACP) => 1-hexadecanoyl-sn-glycerol 3-phosphate + acyl carrier protein  (cytosol)
   Genes: ECP02999177_RS22530 or (ECP02999177_RS06565 and ECP02999177_RS17190)

51. palmitoyl-1-acylglycerol-3-phosphate O-acyltransferase, EC 2.3.1.51
   1-hexadecanoyl-sn-glycerol 3-phosphate + Palmitoyl-CoA (n-C16:0CoA) => CoA + 1,2-dihexadecanoyl-sn-glycerol 3-phosphate  (cytosol)
   Genes: ECP02999177_RS16950

52. CDP-diacylglycerol synthetase (n-C16:0), EC 2.7.7.41
   CTP + H+ + 1,2-dihexadecanoyl-sn-glycerol 3-phosphate => CDP-1,2-dihexadecanoylglycerol + Diphosphate  (cytosol)
   Genes: ECP02999177_RS08040 or ECP02999177_RS00860

53. CDP-Diacylglycerol pyrophostatase (n-C16:0), EC 3.6.1.26
   CDP-1,2-dihexadecanoylglycerol + H2O => CMP + 2 H+ + 1,2-dihexadecanoyl-sn-glycerol 3-phosphate  (cytosol)
   Genes: ECP02999177_RS21835

54. Phosphatidylglycerol synthase (n-C16:0), EC 2.7.8.5
   CDP-1,2-dihexadecanoylglycerol + Glycerol 3-phosphate => CMP + H+ + Phosphatidylglycerophosphate (dihexadecanoyl, n-C16:0)  (cytosol)
   Genes: ECP02999177_RS11100 or ECP02999177_RS08035

55. phosphatidylglycerol phosphate phosphatase (n-C16:0), EC 3.1.3.27
   H2O + Phosphatidylglycerophosphate (dihexadecanoyl, n-C16:0) => Phosphatidylglycerol (dihexadecanoyl, n-C16:0) + phosphate  (cytosol)
   Genes: ECP02999177_RS02320 or ECP02999177_RS07445

56. Phosphatidylserine syntase (n-C16:0), EC 2.7.8.8
   CDP-1,2-dihexadecanoylglycerol + L-serine => CMP + H+ + phosphatidylserine (dihexadecanoyl, n-C16:0)  (cytosol)
   Genes: ECP02999177_RS14505

57. Phosphatidylserine decarboxylase (n-C16:0), EC 4.1.1.65
   H+ + phosphatidylserine (dihexadecanoyl, n-C16:0) => CO2 + phosphatidylethanolamine (dihexadecanoyl, n-C16:0)  (cytosol)
   Genes: ECP02999177_RS23135

58. 1-hexadecanoyl-sn-glycerol 3-phosphate O-acyltransferase (n-C16:0), EC 2.3.1.51
   1-hexadecanoyl-sn-glycerol 3-phosphate + Palmitoyl-ACP (n-C16:0ACP) => acyl carrier protein + 1,2-dihexadecanoyl-sn-glycerol 3-phosphate  (cytosol)
   Genes: ECP02999177_RS16950

59. Lysophospholipase L1 (2-acylglycerophosphotidate, n-C16:0), EC 3.1.1.5
   1-hexadecanoyl-sn-glycerol 3-phosphate + H2O => Glycerol 3-phosphate + H+ + Hexadecanoate (n-C16:0)  (cytosol)
   Genes: ECP02999177_RS21345

60. glycerol-3-phosphate acyltransferase (C16:1), EC 2.3.1.15
   Glycerol 3-phosphate + cis-hexadec-9-enoyl-[acyl-carrier protein] (n-C16:1) => 1-hexadec-9-enoyl-sn-glycerol 3-phosphate + acyl carrier protein  (cytosol)
   Genes: ECP02999177_RS22530 or (ECP02999177_RS06565 and ECP02999177_RS17190)

61. 1-hexadec-7-enoyl-sn-glycerol 3-phosphate O-acyltransferase (n-C16:1), EC 2.3.1.51
   1-hexadec-9-enoyl-sn-glycerol 3-phosphate + cis-hexadec-9-enoyl-[acyl-carrier protein] (n-C16:1) => acyl carrier protein + 1,2-dihexadec-9-enoyl-sn-glycerol 3-phosphate  (cytosol)
   Genes: ECP02999177_RS16950

62. CDP-diacylglycerol synthetase (n-C16:1), EC 2.7.7.41
   CTP + H+ + 1,2-dihexadec-9-enoyl-sn-glycerol 3-phosphate => CDP-1,2-dihexadec-9-enoylglycerol + Diphosphate  (cytosol)
   Genes: ECP02999177_RS00860 or ECP02999177_RS08040

63. CDP-Diacylglycerol pyrophostatase (n-C16:1), EC 3.6.1.26
   CDP-1,2-dihexadec-9-enoylglycerol + H2O => CMP + 2 H+ + 1,2-dihexadec-9-enoyl-sn-glycerol 3-phosphate  (cytosol)
   Genes: ECP02999177_RS21835

64. Phosphatidylglycerol synthase (n-C16:1), EC 2.7.8.5
   CDP-1,2-dihexadec-9-enoylglycerol + Glycerol 3-phosphate => CMP + H+ + Phosphatidylglycerophosphate (dihexadec-9-enoyl, n-C16:1)  (cytosol)
   Genes: ECP02999177_RS11100 or ECP02999177_RS08035

65. phosphatidylglycerol phosphate phosphatase (n-C16:1), EC 3.1.3.27
   H2O + Phosphatidylglycerophosphate (dihexadec-9-enoyl, n-C16:1) => Phosphatidylglycerol (dihexadec-9-enoyl, n-C16:1) + phosphate  (cytosol)
   Genes: ECP02999177_RS02320 or ECP02999177_RS07445

66. Phosphatidylserine syntase (n-C16:1), EC 2.7.8.8
   CDP-1,2-dihexadec-9-enoylglycerol + L-serine => CMP + H+ + phosphatidylserine (dihexadec-9-enoyl, n-C16:1)  (cytosol)
   Genes: ECP02999177_RS14505

67. Phosphatidylserine decarboxylase (n-C16:1), EC 4.1.1.65
   H+ + phosphatidylserine (dihexadec-9-enoyl, n-C16:1) => CO2 + phosphatidylethanolamine (dihexadec-9enoyl, n-C16:1)  (cytosol)
   Genes: ECP02999177_RS23135

68. Lysophospholipase L1 (2-acylglycerophosphotidate, n-C16:1), EC 3.1.1.5
   1-hexadec-9-enoyl-sn-glycerol 3-phosphate + H2O => Glycerol 3-phosphate + H+ + Hexadecenoate (n-C16:1)  (cytosol)
   Genes: ECP02999177_RS21345

69. glycerol-3-phosphate acyltransferase (C18:0), EC 2.3.1.15
   Glycerol 3-phosphate + Octadecanoyl-ACP (n-C18:0ACP) => 1-octadecanoyl-sn-glycerol 3-phosphate + acyl carrier protein  (cytosol)
   Genes: ECP02999177_RS22530 or (ECP02999177_RS06565 and ECP02999177_RS17190)

70. stearoyl-1-acylglycerol-3-phosphate O-acyltransferase, EC 2.3.1.51
   1-octadecanoyl-sn-glycerol 3-phosphate + Stearoyl-CoA (n-C18:0CoA) => CoA + 1,2-dioctadecanoyl-sn-glycerol 3-phosphate  (cytosol)
   Genes: ECP02999177_RS16950

71. CDP-diacylglycerol synthetase (n-C18:0), EC 2.7.7.41
   CTP + H+ + 1,2-dioctadecanoyl-sn-glycerol 3-phosphate => CDP-1,2-dioctadecanoylglycerol + Diphosphate  (cytosol)
   Genes: ECP02999177_RS08040 or ECP02999177_RS00860

72. CDP-Diacylglycerol pyrophostatase (n-C18:0), EC 3.6.1.26
   CDP-1,2-dioctadecanoylglycerol + H2O => CMP + 2 H+ + 1,2-dioctadecanoyl-sn-glycerol 3-phosphate  (cytosol)
   Genes: ECP02999177_RS21835

73. Phosphatidylglycerol synthase (n-C18:0), EC 2.7.8.5
   CDP-1,2-dioctadecanoylglycerol + Glycerol 3-phosphate => CMP + H+ + Phosphatidylglycerophosphate (dioctadecanoyl, n-C18:0)  (cytosol)
   Genes: ECP02999177_RS08035 or ECP02999177_RS11100

74. phosphatidylglycerol phosphate phosphatase (n-C18:0), EC 3.1.3.27
   H2O + Phosphatidylglycerophosphate (dioctadecanoyl, n-C18:0) => Phosphatidylglycerol (dioctadecanoyl, n-C18:0) + phosphate  (cytosol)
   Genes: ECP02999177_RS02320 or ECP02999177_RS07445

75. Phosphatidylserine syntase (n-C18:0), EC 2.7.8.8
   CDP-1,2-dioctadecanoylglycerol + L-serine => CMP + H+ + phosphatidylserine (dioctadecanoyl, n-C18:0)  (cytosol)
   Genes: ECP02999177_RS14505

76. Phosphatidylserine decarboxylase (n-C18:0), EC 4.1.1.65
   H+ + phosphatidylserine (dioctadecanoyl, n-C18:0) => CO2 + phosphatidylethanolamine (dioctadecanoyl, n-C18:0)  (cytosol)
   Genes: ECP02999177_RS23135

77. 1-octadecanoyl-sn-glycerol 3-phosphate O-acyltransferase (n-C18:0), EC 2.3.1.51
   1-octadecanoyl-sn-glycerol 3-phosphate + Octadecanoyl-ACP (n-C18:0ACP) => acyl carrier protein + 1,2-dioctadecanoyl-sn-glycerol 3-phosphate  (cytosol)
   Genes: ECP02999177_RS16950

78. Lysophospholipase L1 (2-acylglycerophosphotidate, n-C18:0), EC 3.1.1.5
   1-octadecanoyl-sn-glycerol 3-phosphate + H2O => Glycerol 3-phosphate + H+ + octadecanoate (n-C18:0)  (cytosol)
   Genes: ECP02999177_RS21345

79. glycerol-3-phosphate acyltransferase (C18:1), EC 2.3.1.15
   Glycerol 3-phosphate + cis-octadec-11-enoyl-[acyl-carrier protein] (n-C18:1) => 1-octadec-11-enoyl-sn-glycerol 3-phosphate + acyl carrier protein  (cytosol)
   Genes: ECP02999177_RS22530 or (ECP02999177_RS06565 and ECP02999177_RS17190)

80. 1-octadec-7-enoyl-sn-glycerol 3-phosphate O-acyltransferase (n-C18:1), EC 2.3.1.51
   1-octadec-11-enoyl-sn-glycerol 3-phosphate + cis-octadec-11-enoyl-[acyl-carrier protein] (n-C18:1) => acyl carrier protein + 1,2-dioctadec-11-enoyl-sn-glycerol 3-phosphate  (cytosol)
   Genes: ECP02999177_RS16950

81. CDP-diacylglycerol synthetase (n-C18:1), EC 2.7.7.41
   CTP + H+ + 1,2-dioctadec-11-enoyl-sn-glycerol 3-phosphate => CDP-1,2-dioctadec-11-enoylglycerol + Diphosphate  (cytosol)
   Genes: ECP02999177_RS00860 or ECP02999177_RS08040

82. CDP-Diacylglycerol pyrophostatase (n-C18:1), EC 3.6.1.26
   CDP-1,2-dioctadec-11-enoylglycerol + H2O => CMP + 2 H+ + 1,2-dioctadec-11-enoyl-sn-glycerol 3-phosphate  (cytosol)
   Genes: ECP02999177_RS21835

83. Phosphatidylglycerol synthase (n-C18:1), EC 2.7.8.5
   CDP-1,2-dioctadec-11-enoylglycerol + Glycerol 3-phosphate => CMP + H+ + Phosphatidylglycerophosphate (dioctadec-11-enoyl, n-C18:1)  (cytosol)
   Genes: ECP02999177_RS08035 or ECP02999177_RS11100

84. phosphatidylglycerol phosphate phosphatase (n-C18:1), EC 3.1.3.27
   H2O + Phosphatidylglycerophosphate (dioctadec-11-enoyl, n-C18:1) => Phosphatidylglycerol (dioctadec-11-enoyl, n-C18:1) + phosphate  (cytosol)
   Genes: ECP02999177_RS02320 or ECP02999177_RS07445

85. Phosphatidylserine syntase (n-C18:1), EC 2.7.8.8
   CDP-1,2-dioctadec-11-enoylglycerol + L-serine => CMP + H+ + phosphatidylserine (dioctadec-11-enoyl, n-C18:1)  (cytosol)
   Genes: ECP02999177_RS14505

86. Phosphatidylserine decarboxylase (n-C18:1), EC 4.1.1.65
   H+ + phosphatidylserine (dioctadec-11-enoyl, n-C18:1) => CO2 + phosphatidylethanolamine (dioctadec-11-enoyl, n-C18:1)  (cytosol)
   Genes: ECP02999177_RS23135

87. Lysophospholipase L1 (2-acylglycerophosphotidate, n-C18:1), EC 3.1.1.5
   1-octadec-11-enoyl-sn-glycerol 3-phosphate + H2O => Glycerol 3-phosphate + H+ + octadecenoate (n-C18:1)  (cytosol)
   Genes: ECP02999177_RS21345

88. anteisopentadecanoyl-glycerol-3-phosphate O-acyltransferase, EC 2.3.1.15
   fa4coa,Anteiso-C15:0 CoA Anteisopentadecanoyl-CoA + Glycerol 3-phosphate + H+ => 1-anteisopentadecanoyl-sn-glycerol 3-phosphate (12-methyl-tetradecanoyl, anteiso-C15) + CoA  (cytosol)
   Genes: ECP02999177_RS22530 or (ECP02999177_RS06565 and ECP02999177_RS17190)

89. anteisopentadecanoyl-1-acylglycerol-3-phosphate O-acyltransferase, EC 2.3.1.51
   1-anteisopentadecanoyl-sn-glycerol 3-phosphate (12-methyl-tetradecanoyl, anteiso-C15) + fa4coa,Anteiso-C15:0 CoA Anteisopentadecanoyl-CoA => CoA + H+ + 1,2-dianteisopentadecanoyl-sn-glycerol 3-phosphate (12-methyl-tetradecanoyl, anteiso-C15)  (cytosol)
   Genes: ECP02999177_RS16950

90. anteisopentadecanoyl-phosphatidate cytidylyltransferase, EC 2.7.7.41
   CTP + H+ + 1,2-dianteisopentadecanoyl-sn-glycerol 3-phosphate (12-methyl-tetradecanoyl, anteiso-C15) => CDP-1,2-dianteisopentadecanoylglycerol (12-methyl-tetradecanoyl, anteiso-C15) + Diphosphate  (cytosol)
   Genes: ECP02999177_RS00860 or ECP02999177_RS08040

91. anteisopentadecanoyl-CDPdiacylglycerolsn-glycerol-3-phosphate 3-phosphatidyltransferase, EC 2.7.8.5
   CDP-1,2-dianteisopentadecanoylglycerol (12-methyl-tetradecanoyl, anteiso-C15) + Glycerol 3-phosphate => CMP + H+ + Phosphatidylglycerophosphate (12-methyl-tetradecanoyl, anteiso-C15)  (cytosol)
   Genes: ECP02999177_RS11100 or ECP02999177_RS08035

92. anteisopentadecanoyl-Phosphatidylglycerophosphate phosphohydrolase, EC 3.1.3.27
   H2O + Phosphatidylglycerophosphate (12-methyl-tetradecanoyl, anteiso-C15) => Phosphatidylglycerol (12-methyl-tetradecanoyl, anteiso-C15) + phosphate  (cytosol)
   Genes: ECP02999177_RS02320 or ECP02999177_RS07445

93. anteisopentadecanoyl-CDPdiacylglycerol-serine O-phosphatidyltransferase, EC 2.7.8.8
   CDP-1,2-dianteisopentadecanoylglycerol (12-methyl-tetradecanoyl, anteiso-C15) + L-serine => CMP + H+ + Phosphatidylserine (12-methyl-tetradecanoyl, anteiso-C15)  (cytosol)
   Genes: ECP02999177_RS14505

94. anteisopentadecanoyl-phosphatidylserine decarboxylase, EC 4.1.1.65
   H+ + Phosphatidylserine (12-methyl-tetradecanoyl, anteiso-C15) => CO2 + Phosphatidylethanolamine (12-methyl-tetradecanoyl, anteiso-C15)  (cytosol)
   Genes: ECP02999177_RS23135

95. anteisoheptadecanoyl-glycerol-3-phosphate O-acyltransferase, EC 2.3.1.15
   fa12coa,Anteiso-C17:0 CoA Anteisoheptadecanoyl-CoA + Glycerol 3-phosphate => 1-anteisoheptadecanoyl-sn-glycerol 3-phosphate (14-methyl-hexadecanoyl, anteiso-C17) + CoA  (cytosol)
   Genes: ECP02999177_RS22530 or (ECP02999177_RS06565 and ECP02999177_RS17190)

96. anteisoheptadecanoyl-1-acylglycerol-3-phosphate O-acyltransferase, EC 2.3.1.51
   1-anteisoheptadecanoyl-sn-glycerol 3-phosphate (14-methyl-hexadecanoyl, anteiso-C17) + fa12coa,Anteiso-C17:0 CoA Anteisoheptadecanoyl-CoA => CoA + 1,2-dianteisoheptadecanoyl-sn-glycerol 3-phosphate (14-methyl-hexadecanoyl, anteiso-C17)  (cytosol)
   Genes: ECP02999177_RS16950

97. anteisoheptadecanoyl-phosphatidate cytidylyltransferase, EC 2.7.7.41
   CTP + H+ + 1,2-dianteisoheptadecanoyl-sn-glycerol 3-phosphate (14-methyl-hexadecanoyl, anteiso-C17) => CDP-1,2-dianteisoheptadecanoylglycerol (14-methyl-hexadecanoyl, anteiso-C17) + Diphosphate  (cytosol)
   Genes: ECP02999177_RS08040 or ECP02999177_RS00860